One subsystem of KBase model GCF_000011905.1, a genome-scale metabolic model of Dehalococcoides mccartyi 195: 4 reactions and 4 genes.
The model file names no subsystems; reactions are grouped by the subsystem or pathway that their identifiers have in BiGG, VMH, KEGG or MetaCyc, so a group may be only a fragment of its pathway.

1. 2C-methyl-D-erythritol 2,4 cyclodiphosphate dehydratase
   NADH + H+ + 2-C-methyl-D-erythritol2-4-cyclodiphosphate -> H2O + NAD + 1-Hydroxy-2-methyl-2-butenyl 4-diphosphate  (cytosol)
   Genes: ispG [DET_RS02055]

2. S-adenosylmethione:2-demethylmenaquinone methyltransferase
   S-Adenosyl-L-methionine + 2-Demethylmenaquinone 8 -> S-Adenosyl-homocysteine + H+ + Menaquinone 8  (cytosol)
   Genes: DET_RS02200 and DET_RS02195

3. thiazole phosphate synthesis
   ATP + L-Tyrosine + L-Cysteine + 1-deoxy-D-xylulose5-phosphate -> H2O + CO2 + PPi + AMP + L-Alanine + 2 H+ + 4-Methyl-5--2-phosphoethyl-thiazole + 4-Hydroxy-benzylalcohol  (cytosol)
   Genes: DET_RS01430

4. 4-amino-2-methyl-5-phosphomethylpyrimidine synthetase
   H2O + NAD + AIR -> NADH + 2 Formate + 4 H+ + 4-Amino-5-phosphomethyl-2-methylpyrimidine  (cytosol)

Subsystem: Cofactor and Prosthetic Group Biosynthesis